# Vancomycin resistance - Bacillus subtilis subsp. subtilis 6051-HGW
KEGG pathway bsh01502
Organism: Bacillus subtilis subsp. subtilis 6051-HGW (Prokaryotes > Bacteria > Bacilli > Bacillus)
The steps and any description are KEGG's general ones. This genome's genes are matched to them by orthology.
Class: Human Diseases > Drug resistance: antimicrobial

Genes:
  ddl (BSU6051_04560): D-alanyl-D-alanine ligase [K01921; EC 6.3.2.4]
  alrA (BSU6051_04640): D-alanine racemase AlrA [K01775; EC 5.1.1.1]
  alrB (BSU6051_17640): alanine racemase AlrB [K01775; EC 5.1.1.1]
  murF (BSU6051_04570): UDP-N-acetylmuramoylalanyl-D-glutamyl-2,6-diaminopimelate-D-alanyl-D-alanine ligase MurF [K01929; EC 6.3.2.10]
  mraY (BSU6051_15190): phospho-N-acetylmuramoyl-pentapeptide transferase MraY [K01000; EC 2.7.8.13]
  murG (BSU6051_15220): UDP-N-acetylglucosamine-N-acetylmuramyl-(pentapeptide) pyrophosphoryl-undecaprenol N-acetylglucosamine transferase MurG [K02563; EC 2.4.1.227]
  yodJ (BSU6051_19620): D-alanyl-D-alanine carboxypeptidase lipoprotein YodJ [K07260; EC 3.4.17.14]
